Aminobenzoate degradation in Campylobacter jejuni subsp. jejuni M129
Subsystem of 1349827.3 (emmamglass/PATHGENN), a genome-scale metabolic model of Campylobacter jejuni subsp. jejuni M129. It holds 7 reactions and 8 genes.
The model file names no subsystems; reactions are grouped by the subsystem or pathway that their identifiers have in BiGG, VMH, KEGG or MetaCyc, so a group may be only a fragment of its pathway.
Identifiers like lagg:B0E33_10030 are KEGG genes, often of other species, which seem to stand in for this genome's matching genes.

- Benzamide + H2O => Benzoate + NH3 in the cytosol. Acylamide aminohydrolase (EC 3.5.1.4), encoded by lagg:B0E33_10030 or vei:Veis_0353.
- Cyanobenzene + 2 H2O <=> NH3 + Benzoate in the cytosol. Nitrile aminohydrolase (EC 3.5.5.1), encoded by cji:CJSA_0999.
- Benzoyl phosphate + H2O => Phosphate + H+ + Benzoate in the cytosol. Benzoyl phosphate phosphohydrolase (EC 3.6.1.7), encoded by laca:LAC1533_1324.
- (S)-Mandelate + FMN <=> Benzoylformate + FMNH2 in the cytosol. (S)-2-Hydroxy-2-Phenylacetate:Acceptor 2-Oxidoreductase (EC 1.1.99.31), encoded by bhm:D558_0941.
- Vanillin + H2O + NAD <=> Vanillate + NADH + 2 H+ in the cytosol. vanillin:NAD oxidoreductase (EC 1.2.1.67), encoded by phr:C6569_00880.
- 4-Nitrophenyl phosphate + H2O <=> PNP + Phosphate in the cytosol. 4-Nitrophenylphosphatase (EC 3.1.3.1, 3.1.3.2, 3.1.3.41), encoded by trd:THERU_05875.
- 4-Hydroxybenzoate + H+ => Phenol + CO2 in the cytosol. 4-Hydroxybenzoate Carboxy-Lyase (Phenol-Forming) (EC 4.1.1.61), encoded by cjl:PJ17_03725.

Genes: lagg:B0E33_10030, vei:Veis_0353, laca:LAC1533_1324, bhm:D558_0941, phr:C6569_00880, cji:CJSA_0999, trd:THERU_05875, cjl:PJ17_03725